# Cardiolipin Biosynthesis CL(18:1(11Z)/20:0/20:3(8Z,11Z,14Z)/20:5(5Z,8Z,11Z,14Z,17Z)) (SMP0085210, PW086228)

Organism: Caenorhabditis elegans
Category: Metabolic

## Steps
1. NADH + Dihydroxyacetone phosphate + Hydrogen Ion => NAD + Glycerol 3-phosphate; catalysed by Glycerol-3-phosphate dehydrogenase [NAD(+)], cytoplasmic (gpdh-2)
2. Glycerol 3-phosphate + cis-Vaccenoyl-CoA => Coenzyme A + LPA(18:1(11Z)/0:0); catalysed by Probable glycerol-3-phosphate acyltransferase, mitochondrial (acl-6)
3. Eicosanoyl-CoA + LPA(18:1(11Z)/0:0) => Coenzyme A + PA(18:1(11Z)/20:0); catalysed by Putative 1-acyl-sn-glycerol-3-phosphate acyltransferase acl-1 (acl-1)
4. Transport: PA(18:1(11Z)/20:0) [Mitochondrial Outer Membrane] => PA(18:1(11Z)/20:0) [Mitochondrial Inner Membrane]
5. Cytidine triphosphate + PA(18:1(11Z)/20:0) => Pyrophosphate + CDP-DG(18:1(11Z)/20:0); catalysed by Phosphatidate cytidylyltransferase (cdgs-1); EC 2.7.7.41
6. CDP-DG(18:1(11Z)/20:0) + Glycerol 3-phosphate => Cytidine monophosphate + PGP(18:1(11Z)/20:0); catalysed by CDP-diacylglycerol--glycerol-3-phosphate 3-phosphatidyltransferase (pgs-1); EC 2.7.8.5
7. Water + PGP(18:1(11Z)/20:0) => PG(18:1(11Z)/20:0) + Phosphate; catalysed by Uncharacterized protein (F13D11.3)
8. PG(18:1(11Z)/20:0) + CDP-DG(20:3(8Z,11Z,14Z)/20:5(5Z,8Z,11Z,14Z,17Z)) => Cytidine monophosphate + CL(18:1(11Z)/20:0/20:3(8Z,11Z,14Z)/20:5(5Z,8Z,11Z,14Z,17Z)); catalysed by Probable cardiolipin synthase (CMP-forming) (crls-1)

## Linked pathways
Glycolysis via Dihydroxyacetone phosphate

## Proteins
Probable glycerol-3-phosphate dehydrogenase 2 (gpdh-2, P34517); Probable cardiolipin synthase (CMP-forming) (crls-1, O01916); Uncharacterized protein (F13D11.3, Q19388); CDP-diacylglycerol--glycerol-3-phosphate 3-phosphatidyltransferase (pgs-1, Q9BL79); Phosphatidate cytidylyltransferase (cdgs-1, P53439); Putative 1-acyl-sn-glycerol-3-phosphate acyltransferase acl-1 (acl-1, Q93841); Probable glycerol-3-phosphate acyltransferase, mitochondrial (acl-6, Q22949)

## Metabolites
CDP-DG(18:1(11Z)/20:0); CDP-DG(20:3(8Z,11Z,14Z)/20:5(5Z,8Z,11Z,14Z,17Z)); CL(18:1(11Z)/20:0/20:3(8Z,11Z,14Z)/20:5(5Z,8Z,11Z,14Z,17Z)); Coenzyme A; Cytidine monophosphate; Cytidine triphosphate; Dihydroxyacetone phosphate; Eicosanoyl-CoA; Glycerol 3-phosphate; Hydrogen Ion; LPA(18:1(11Z)/0:0); NAD; NADH; PA(18:1(11Z)/20:0); PG(18:1(11Z)/20:0); PGP(18:1(11Z)/20:0); Phosphate; Pyrophosphate; Water; cis-Vaccenoyl-CoA

## Summary
Cardiolipin (CL) is an important component of the inner mitochondrial membrane where it constitutes about 20% of the total lipid composition. It is essential for the optimal function of numerous enzymes that are involved in mitochondrial energy metabolism (Wikipedia). Cardiolipin biosynthesis occurs mainly in the mitochondria, but there also exists an alternative synthesis route for CDP-diacylglycerol that takes place in the endoplasmic reticulum. This second route may supplement this pathway. All membrane-localized enzymes are coloured dark green in the image. First, dihydroxyacetone phosphate (or glycerone phosphate) from glycolysis is used by the cytosolic enzyme glycerol-3-phosphate dehydrogenase [NAD(+)] to synthesize sn-glycerol 3-phosphate. Second, the mitochondrial outer membrane enzyme glycerol-3-phosphate acyltransferase esterifies an acyl-group to the sn-1 position of sn-glycerol 3-phosphate to form 1-acyl-sn-glycerol 3-phosphate (lysophosphatidic acid or LPA). Third, the enzyme 1-acyl-sn-glycerol-3-phosphate acyltransferase converts LPA into phosphatidic acid (PA or 1,2-diacyl-sn-glycerol 3-phosphate) by esterifying an acyl-group to the sn-2 position of the glycerol backbone. PA is then transferred to the inner mitochondrial membrane to continue cardiolipin synthesis. Fourth, magnesium-dependent phosphatidate cytidylyltransferase catalyzes the conversion of PA into CDP-diacylglycerol. Fifth, CDP-diacylglycerol--glycerol-3-phosphate 3-phosphatidyltransferase synthesizes phosphatidylglycerophosphate (PGP). Sixth, phosphatidylglycerophosphatase and protein-tyrosine phosphatase dephosphorylates PGP to form phosphatidylglycerol (PG). Last, cardiolipin synthase catalyzes the synthesis of cardiolipin by transferring a phosphatidyl group from a second CDP-diacylglycerol to PG.